A KEGG organism pathway
Organism: Variovorax sp. PAMC28562 (Prokaryotes > Bacteria > Betaproteobacteria > Variovorax)
Derived from the reference map by orthology, which does not show that the pathway is active here.

Reaction sequence 1
1) Acetyl-[acyl-carrier protein] + Malonyl-[acyl-carrier protein] => Acetoacetyl-[acp]. Acetyl-[acyl-carrier protein] + Malonyl-[acyl-carrier protein] <=> Acetoacetyl-[acp] + CO2 + Acyl-carrier protein (R04355, EC 2.3.1.179, 2.3.1.41). Catalysed by 3-oxoacyl-[acyl-carrier-protein] synthase I: H7F36_06540; 3-oxoacyl-[acyl-carrier-protein] synthase II: H7F36_05745, H7F36_18315, fabF (H7F36_21805).
2) Acetoacetyl-[acp] => (3R)-3-Hydroxybutanoyl-[acyl-carrier protein]. (3R)-3-Hydroxybutanoyl-[acyl-carrier protein] + NADP+ <=> Acetoacetyl-[acp] + NADPH + H+ (R04533, EC 1.1.1.100). Catalysed by 3-oxoacyl-[acyl-carrier protein] reductase: H7F36_00515, H7F36_04405, H7F36_17185, H7F36_17350, fabG (H7F36_18320), fabG (H7F36_21815).
3) (3R)-3-Hydroxybutanoyl-[acyl-carrier protein] => But-2-enoyl-[acyl-carrier protein]. (3R)-3-Hydroxybutanoyl-[acyl-carrier protein] <=> But-2-enoyl-[acyl-carrier protein] + H2O (R04428, EC 4.2.1.59). Catalysed by 3-hydroxyacyl-[acyl-carrier-protein] dehydratase: fabZ (H7F36_18725).
4) But-2-enoyl-[acyl-carrier protein] => Butyryl-[acp]. Butyryl-[acp] + NAD+ <=> But-2-enoyl-[acyl-carrier protein] + NADH + H+ (R04429, EC 1.3.1.9). Catalysed by enoyl-[acyl-carrier protein] reductase I: fabI (H7F36_17985). Alternatively: Butyryl-[acp] + NADP+ <=> But-2-enoyl-[acyl-carrier protein] + NADPH + H+ (R04430, EC 1.3.1.10). Catalysed by enoyl-[acyl-carrier protein] reductase I: fabI.
5) Butyryl-[acp] + Malonyl-[acyl-carrier protein] => 3-Oxohexanoyl-[acp]. Butyryl-[acp] + Malonyl-[acyl-carrier protein] <=> 3-Oxohexanoyl-[acp] + CO2 + Acyl-carrier protein (R04952, EC 2.3.1.179, 2.3.1.41). Catalysed by 3-oxoacyl-[acyl-carrier-protein] synthase I: H7F36_06540; 3-oxoacyl-[acyl-carrier-protein] synthase II: H7F36_05745, H7F36_18315, fabF.
6) 3-Oxohexanoyl-[acp] => (3R)-3-Hydroxyhexanoyl-[acyl-carrier protein]. (3R)-3-Hydroxyhexanoyl-[acyl-carrier protein] + NADP+ <=> 3-Oxohexanoyl-[acp] + NADPH + H+ (R04953, EC 1.1.1.100). Catalysed by 3-oxoacyl-[acyl-carrier protein] reductase: H7F36_00515, H7F36_04405, H7F36_17185, H7F36_17350, fabG.
7) (3R)-3-Hydroxyhexanoyl-[acyl-carrier protein] => trans-Hex-2-enoyl-[acp]. (3R)-3-Hydroxyhexanoyl-[acyl-carrier protein] <=> trans-Hex-2-enoyl-[acp] + H2O (R04954, EC 4.2.1.59). Catalysed by 3-hydroxyacyl-[acyl-carrier-protein] dehydratase: fabZ.
8) trans-Hex-2-enoyl-[acp] => Hexanoyl-[acp]. Hexanoyl-[acp] + NAD+ <=> trans-Hex-2-enoyl-[acp] + NADH + H+ (R04955, EC 1.3.1.9). Catalysed by enoyl-[acyl-carrier protein] reductase I: fabI. Alternatively: Hexanoyl-[acp] + NADP+ <=> trans-Hex-2-enoyl-[acp] + NADPH + H+ (R04956, EC 1.3.1.10). Catalysed by enoyl-[acyl-carrier protein] reductase I: fabI.
9) Hexanoyl-[acp] + Malonyl-[acyl-carrier protein] => 3-Oxooctanoyl-[acp]. Hexanoyl-[acp] + Malonyl-[acyl-carrier protein] <=> 3-Oxooctanoyl-[acp] + CO2 + Acyl-carrier protein (R04957, EC 2.3.1.179, 2.3.1.41). Catalysed by 3-oxoacyl-[acyl-carrier-protein] synthase I: H7F36_06540; 3-oxoacyl-[acyl-carrier-protein] synthase II: H7F36_05745, H7F36_18315, fabF.
10) 3-Oxooctanoyl-[acp] => (3R)-3-Hydroxyoctanoyl-[acyl-carrier protein]. (3R)-3-Hydroxyoctanoyl-[acyl-carrier protein] + NADP+ <=> 3-Oxooctanoyl-[acp] + NADPH + H+ (R04536, EC 1.1.1.100). Catalysed by 3-oxoacyl-[acyl-carrier protein] reductase: H7F36_00515, H7F36_04405, H7F36_17185, H7F36_17350, fabG.
11) (3R)-3-Hydroxyoctanoyl-[acyl-carrier protein] => trans-Oct-2-enoyl-[acp]. (3R)-3-Hydroxyoctanoyl-[acyl-carrier protein] <=> trans-Oct-2-enoyl-[acp] + H2O (R04537, EC 4.2.1.59). Catalysed by 3-hydroxyacyl-[acyl-carrier-protein] dehydratase: fabZ.
12) trans-Oct-2-enoyl-[acp] => Octanoyl-[acp]. Octanoyl-[acp] + NAD+ <=> trans-Oct-2-enoyl-[acp] + NADH + H+ (R04958, EC 1.3.1.9). Catalysed by enoyl-[acyl-carrier protein] reductase I: fabI. Alternatively: Octanoyl-[acp] + NADP+ <=> trans-Oct-2-enoyl-[acp] + NADPH + H+ (R04959, EC 1.3.1.10). Catalysed by enoyl-[acyl-carrier protein] reductase I: fabI.
13) Octanoyl-[acp] + Malonyl-[acyl-carrier protein] => 3-Oxodecanoyl-[acp]. Octanoyl-[acp] + Malonyl-[acyl-carrier protein] <=> 3-Oxodecanoyl-[acp] + CO2 + Acyl-carrier protein (R04960, EC 2.3.1.179, 2.3.1.41). Catalysed by 3-oxoacyl-[acyl-carrier-protein] synthase I: H7F36_06540; 3-oxoacyl-[acyl-carrier-protein] synthase II: H7F36_05745, H7F36_18315, fabF.
14) 3-Oxodecanoyl-[acp] => (3R)-3-Hydroxydecanoyl-[acyl-carrier protein]. (3R)-3-Hydroxydecanoyl-[acyl-carrier protein] + NADP+ <=> 3-Oxodecanoyl-[acp] + NADPH (R04534, EC 1.1.1.100). Catalysed by 3-oxoacyl-[acyl-carrier protein] reductase: H7F36_00515, H7F36_04405, H7F36_17185, H7F36_17350, fabG.
15) (3R)-3-Hydroxydecanoyl-[acyl-carrier protein] => trans-Dec-2-enoyl-[acp]. (3R)-3-Hydroxydecanoyl-[acyl-carrier protein] <=> trans-Dec-2-enoyl-[acp] + H2O (R04535, EC 4.2.1.59). Catalysed by 3-hydroxyacyl-[acyl-carrier-protein] dehydratase: fabZ.
16) trans-Dec-2-enoyl-[acp] => Decanoyl-[acp]. Decanoyl-[acp] + NAD+ <=> trans-Dec-2-enoyl-[acp] + NADH + H+ (R04961, EC 1.3.1.9). Catalysed by enoyl-[acyl-carrier protein] reductase I: fabI. Alternatively: Decanoyl-[acp] + NADP+ <=> trans-Dec-2-enoyl-[acp] + NADPH + H+ (R04962, EC 1.3.1.10). Catalysed by enoyl-[acyl-carrier protein] reductase I: fabI.
17) Decanoyl-[acp] + Malonyl-[acyl-carrier protein] => 3-Oxododecanoyl-[acp]. Decanoyl-[acp] + Malonyl-[acyl-carrier protein] <=> 3-Oxododecanoyl-[acp] + CO2 + Acyl-carrier protein (R04963, EC 2.3.1.179, 2.3.1.41). Catalysed by 3-oxoacyl-[acyl-carrier-protein] synthase I: H7F36_06540; 3-oxoacyl-[acyl-carrier-protein] synthase II: H7F36_05745, H7F36_18315, fabF.
18) 3-Oxododecanoyl-[acp] => (3R)-3-Hydroxydodecanoyl-[acyl-carrier protein]. (3R)-3-Hydroxydodecanoyl-[acyl-carrier protein] + NADP+ <=> 3-Oxododecanoyl-[acp] + NADPH + H+ (R04964, EC 1.1.1.100). Catalysed by 3-oxoacyl-[acyl-carrier protein] reductase: H7F36_00515, H7F36_04405, H7F36_17185, H7F36_17350, fabG.
19) (3R)-3-Hydroxydodecanoyl-[acyl-carrier protein] => trans-Dodec-2-enoyl-[acp]. (3R)-3-Hydroxydodecanoyl-[acyl-carrier protein] <=> trans-Dodec-2-enoyl-[acp] + H2O (R04965, EC 4.2.1.59). Catalysed by 3-hydroxyacyl-[acyl-carrier-protein] dehydratase: fabZ.
20) trans-Dodec-2-enoyl-[acp] => Dodecanoyl-[acyl-carrier protein]. Dodecanoyl-[acyl-carrier protein] + NAD+ <=> trans-Dodec-2-enoyl-[acp] + NADH + H+ (R04724, EC 1.3.1.9). Catalysed by enoyl-[acyl-carrier protein] reductase I: fabI. Alternatively: Dodecanoyl-[acyl-carrier protein] + NADP+ <=> trans-Dodec-2-enoyl-[acp] + NADPH + H+ (R04725, EC 1.3.1.10). Catalysed by enoyl-[acyl-carrier protein] reductase I: fabI.
21) Dodecanoyl-[acyl-carrier protein] + Malonyl-[acyl-carrier protein] => 3-Oxotetradecanoyl-[acp]. Dodecanoyl-[acyl-carrier protein] + Malonyl-[acyl-carrier protein] <=> 3-Oxotetradecanoyl-[acp] + CO2 + Acyl-carrier protein (R04726, EC 2.3.1.179, 2.3.1.41). Catalysed by 3-oxoacyl-[acyl-carrier-protein] synthase I: H7F36_06540; 3-oxoacyl-[acyl-carrier-protein] synthase II: H7F36_05745, H7F36_18315, fabF.
22) 3-Oxotetradecanoyl-[acp] => (3R)-3-Hydroxytetradecanoyl-[acyl-carrier protein]. (3R)-3-Hydroxytetradecanoyl-[acyl-carrier protein] + NADP+ <=> 3-Oxotetradecanoyl-[acp] + NADPH + H+ (R04566, EC 1.1.1.100). Catalysed by 3-oxoacyl-[acyl-carrier protein] reductase: H7F36_00515, H7F36_04405, H7F36_17185, H7F36_17350, fabG.
23) (3R)-3-Hydroxytetradecanoyl-[acyl-carrier protein] => trans-Tetradec-2-enoyl-[acp]. (3R)-3-Hydroxytetradecanoyl-[acyl-carrier protein] <=> trans-Tetradec-2-enoyl-[acp] + H2O (R04568, EC 4.2.1.59). Catalysed by 3-hydroxyacyl-[acyl-carrier-protein] dehydratase: fabZ.
24) trans-Tetradec-2-enoyl-[acp] => Tetradecanoyl-[acp]. Tetradecanoyl-[acp] + NAD+ <=> trans-Tetradec-2-enoyl-[acp] + NADH + H+ (R04966, EC 1.3.1.9). Catalysed by enoyl-[acyl-carrier protein] reductase I: fabI. Alternatively: Tetradecanoyl-[acp] + NADP+ <=> trans-Tetradec-2-enoyl-[acp] + NADPH + H+ (R04967, EC 1.3.1.10). Catalysed by enoyl-[acyl-carrier protein] reductase I: fabI.
25) Tetradecanoyl-[acp] + Malonyl-[acyl-carrier protein] => 3-Oxohexadecanoyl-[acp]. Tetradecanoyl-[acp] + Malonyl-[acyl-carrier protein] <=> 3-Oxohexadecanoyl-[acp] + CO2 + Acyl-carrier protein (R04968, EC 2.3.1.179, 2.3.1.41). Catalysed by 3-oxoacyl-[acyl-carrier-protein] synthase I: H7F36_06540; 3-oxoacyl-[acyl-carrier-protein] synthase II: H7F36_05745, H7F36_18315, fabF.
26) 3-Oxohexadecanoyl-[acp] => (3R)-3-Hydroxypalmitoyl-[acyl-carrier protein]. (3R)-3-Hydroxypalmitoyl-[acyl-carrier protein] + NADP+ <=> 3-Oxohexadecanoyl-[acp] + NADPH + H+ (R04543, EC 1.1.1.100). Catalysed by 3-oxoacyl-[acyl-carrier protein] reductase: H7F36_00515, H7F36_04405, H7F36_17185, H7F36_17350, fabG.
27) (3R)-3-Hydroxypalmitoyl-[acyl-carrier protein] => trans-Hexadec-2-enoyl-[acp]. (3R)-3-Hydroxypalmitoyl-[acyl-carrier protein] <=> trans-Hexadec-2-enoyl-[acp] + H2O (R04544, EC 4.2.1.59). Catalysed by 3-hydroxyacyl-[acyl-carrier-protein] dehydratase: fabZ.
28) trans-Hexadec-2-enoyl-[acp] => Hexadecanoyl-[acp]. Hexadecanoyl-[acp] + NAD+ <=> trans-Hexadec-2-enoyl-[acp] + NADH + H+ (R04969, EC 1.3.1.9). Catalysed by enoyl-[acyl-carrier protein] reductase I: fabI. Alternatively: Hexadecanoyl-[acp] + NADP+ <=> trans-Hexadec-2-enoyl-[acp] + NADPH + H+ (R04970, EC 1.3.1.10). Catalysed by enoyl-[acyl-carrier protein] reductase I: fabI.

Reaction sequence 2
1) Palmitoyl-CoA => trans-Hexadec-2-enoyl-CoA. Palmitoyl-CoA + FAD <=> trans-Hexadec-2-enoyl-CoA + FADH2 (R01279, EC 1.3.8.7). Catalysed by acyl-CoA dehydrogenase: H7F36_07715, H7F36_11435, H7F36_18635, H7F36_19960.
2) trans-Hexadec-2-enoyl-CoA <=> (S)-3-Hydroxyhexadecanoyl-CoA. (S)-3-Hydroxyhexadecanoyl-CoA <=> trans-Hexadec-2-enoyl-CoA + H2O (R04738, EC 4.2.1.17). Catalysed by enoyl-CoA hydratase: H7F36_01925.
3) (S)-3-Hydroxyhexadecanoyl-CoA <=> 3-Oxopalmitoyl-CoA. (S)-3-Hydroxyhexadecanoyl-CoA + NAD+ <=> 3-Oxopalmitoyl-CoA + NADH + H+ (R04737, EC 1.1.1.35). Catalysed by 3-hydroxyacyl-CoA dehydrogenase: H7F36_08690, H7F36_11410, H7F36_16600.
4) 3-Oxopalmitoyl-CoA <=> Tetradecanoyl-CoA + Acetyl-CoA. Tetradecanoyl-CoA + Acetyl-CoA <=> CoA + 3-Oxopalmitoyl-CoA (R03991, EC 2.3.1.16). Catalysed by acetyl-CoA acyltransferase: H7F36_03795, H7F36_08700, H7F36_16610.
5) Tetradecanoyl-CoA => trans-Tetradec-2-enoyl-CoA. Tetradecanoyl-CoA + FAD <=> trans-Tetradec-2-enoyl-CoA + FADH2 (R03990, EC 1.3.8.7). Catalysed by acyl-CoA dehydrogenase: H7F36_07715, H7F36_11435, H7F36_18635, H7F36_19960.
6) trans-Tetradec-2-enoyl-CoA <=> (S)-3-Hydroxytetradecanoyl-CoA. (S)-3-Hydroxytetradecanoyl-CoA <=> trans-Tetradec-2-enoyl-CoA + H2O (R04740, EC 4.2.1.17). Catalysed by enoyl-CoA hydratase: H7F36_01925.
7) (S)-3-Hydroxytetradecanoyl-CoA <=> 3-Oxotetradecanoyl-CoA. (S)-3-Hydroxytetradecanoyl-CoA + NAD+ <=> 3-Oxotetradecanoyl-CoA + NADH (R04739, EC 1.1.1.35). Catalysed by 3-hydroxyacyl-CoA dehydrogenase: H7F36_08690, H7F36_11410, H7F36_16600.
8) 3-Oxotetradecanoyl-CoA <=> Lauroyl-CoA + Acetyl-CoA. Lauroyl-CoA + Acetyl-CoA <=> CoA + 3-Oxotetradecanoyl-CoA (R03858, EC 2.3.1.16). Catalysed by acetyl-CoA acyltransferase: H7F36_03795, H7F36_08700, H7F36_16610.
9) Lauroyl-CoA => 2-trans-Dodecenoyl-CoA. Lauroyl-CoA + FAD <=> 2-trans-Dodecenoyl-CoA + FADH2 (R03857, EC 1.3.8.7). Catalysed by acyl-CoA dehydrogenase: H7F36_07715, H7F36_11435, H7F36_18635, H7F36_19960.
10) 2-trans-Dodecenoyl-CoA <=> (S)-3-Hydroxydodecanoyl-CoA. (S)-3-Hydroxydodecanoyl-CoA <=> 2-trans-Dodecenoyl-CoA + H2O (R04170, EC 4.2.1.17). Catalysed by enoyl-CoA hydratase: H7F36_01925.
11) (S)-3-Hydroxydodecanoyl-CoA <=> 3-Oxododecanoyl-CoA. (S)-3-Hydroxydodecanoyl-CoA + NAD+ <=> 3-Oxododecanoyl-CoA + NADH + H+ (R04741, EC 1.1.1.35). Catalysed by 3-hydroxyacyl-CoA dehydrogenase: H7F36_08690, H7F36_11410, H7F36_16600.
12) 3-Oxododecanoyl-CoA <=> Decanoyl-CoA + Acetyl-CoA. Decanoyl-CoA + Acetyl-CoA <=> CoA + 3-Oxododecanoyl-CoA (R04742, EC 2.3.1.16). Catalysed by acetyl-CoA acyltransferase: H7F36_03795, H7F36_08700, H7F36_16610.
13) Decanoyl-CoA => trans-Dec-2-enoyl-CoA. Decanoyl-CoA + FAD <=> trans-Dec-2-enoyl-CoA + FADH2 (R04754, EC 1.3.8.7). Catalysed by acyl-CoA dehydrogenase: H7F36_07715, H7F36_11435, H7F36_18635, H7F36_19960.
14) trans-Dec-2-enoyl-CoA <=> (S)-Hydroxydecanoyl-CoA. (S)-Hydroxydecanoyl-CoA <=> trans-Dec-2-enoyl-CoA + H2O (R04744, EC 4.2.1.17). Catalysed by enoyl-CoA hydratase: H7F36_01925.
15) (S)-Hydroxydecanoyl-CoA <=> 3-Oxodecanoyl-CoA. (S)-Hydroxydecanoyl-CoA + NAD+ <=> 3-Oxodecanoyl-CoA + NADH + H+ (R04743, EC 1.1.1.35). Catalysed by 3-hydroxyacyl-CoA dehydrogenase: H7F36_08690, H7F36_11410, H7F36_16600.
16) 3-Oxodecanoyl-CoA <=> Octanoyl-CoA + Acetyl-CoA. Octanoyl-CoA + Acetyl-CoA <=> CoA + 3-Oxodecanoyl-CoA (R03778, EC 2.3.1.16). Catalysed by acetyl-CoA acyltransferase: H7F36_03795, H7F36_08700, H7F36_16610.
17) Octanoyl-CoA => trans-Oct-2-enoyl-CoA. Octanoyl-CoA + FAD <=> trans-Oct-2-enoyl-CoA + FADH2 (R03777, EC 1.3.8.7). Catalysed by acyl-CoA dehydrogenase: H7F36_07715, H7F36_11435, H7F36_18635, H7F36_19960.
18) trans-Oct-2-enoyl-CoA <=> (S)-3-Hydroxyoctanoyl-CoA. (S)-3-Hydroxyoctanoyl-CoA <=> trans-Oct-2-enoyl-CoA + H2O (R04746, EC 4.2.1.17). Catalysed by enoyl-CoA hydratase: H7F36_01925.
19) (S)-3-Hydroxyoctanoyl-CoA <=> 3-Oxooctanoyl-CoA. (S)-3-Hydroxyoctanoyl-CoA + NAD+ <=> 3-Oxooctanoyl-CoA + NADH + H+ (R04745, EC 1.1.1.35). Catalysed by 3-hydroxyacyl-CoA dehydrogenase: H7F36_08690, H7F36_11410, H7F36_16600.
20) 3-Oxooctanoyl-CoA <=> Hexanoyl-CoA + Acetyl-CoA. Hexanoyl-CoA + Acetyl-CoA <=> CoA + 3-Oxooctanoyl-CoA (R04747, EC 2.3.1.16). Catalysed by acetyl-CoA acyltransferase: H7F36_03795, H7F36_08700, H7F36_16610.
21) Hexanoyl-CoA => trans-Hex-2-enoyl-CoA. Hexanoyl-CoA + FAD <=> trans-Hex-2-enoyl-CoA + FADH2 (R04751, EC 1.3.8.1, 1.3.8.7). Catalysed by butyryl-CoA dehydrogenase: H7F36_02315; acyl-CoA dehydrogenase: H7F36_07715, H7F36_11435, H7F36_18635, H7F36_19960.
22) trans-Hex-2-enoyl-CoA <=> (S)-Hydroxyhexanoyl-CoA. (S)-Hydroxyhexanoyl-CoA <=> trans-Hex-2-enoyl-CoA + H2O (R04749, EC 4.2.1.17). Catalysed by enoyl-CoA hydratase: H7F36_01925.
23) (S)-Hydroxyhexanoyl-CoA <=> 3-Oxohexanoyl-CoA. (S)-Hydroxyhexanoyl-CoA + NAD+ <=> 3-Oxohexanoyl-CoA + NADH + H+ (R04748, EC 1.1.1.35). Catalysed by 3-hydroxyacyl-CoA dehydrogenase: H7F36_08690, H7F36_11410, H7F36_16600.
24) 3-Oxohexanoyl-CoA <=> Butanoyl-CoA + Acetyl-CoA. Acetyl-CoA + Butanoyl-CoA <=> CoA + 3-Oxohexanoyl-CoA (R01177, EC 2.3.1.16, 2.3.1.9). Catalysed by acetyl-CoA C-acetyltransferase: H7F36_02325, H7F36_07870, H7F36_20560, H7F36_20925; acetyl-CoA acyltransferase: H7F36_03795, H7F36_08700, H7F36_16610.
25) Butanoyl-CoA <=> Crotonoyl-CoA. Butanoyl-CoA + FAD <=> FADH2 + Crotonoyl-CoA (R01175, EC 1.3.8.1, 1.3.8.7). Catalysed by butyryl-CoA dehydrogenase: H7F36_02315; acyl-CoA dehydrogenase: H7F36_07715, H7F36_11435, H7F36_18635, H7F36_19960.
26) Crotonoyl-CoA <=> (S)-3-Hydroxybutanoyl-CoA. (S)-3-Hydroxybutanoyl-CoA <=> Crotonoyl-CoA + H2O (R03026, EC 4.2.1.17). Catalysed by enoyl-CoA hydratase: H7F36_01925.
27) (S)-3-Hydroxybutanoyl-CoA <=> Acetoacetyl-CoA. (S)-3-Hydroxybutanoyl-CoA + NAD+ <=> Acetoacetyl-CoA + NADH + H+ (R01975, EC 1.1.1.35). Catalysed by 3-hydroxyacyl-CoA dehydrogenase: H7F36_08690, H7F36_11410, H7F36_16600.
28) Acetoacetyl-CoA <=> Acetyl-CoA. 2 Acetyl-CoA <=> CoA + Acetoacetyl-CoA (R00238, EC 2.3.1.16, 2.3.1.9). Catalysed by acetyl-CoA C-acetyltransferase: H7F36_02325, H7F36_07870, H7F36_20560, H7F36_20925; acetyl-CoA acyltransferase: H7F36_03795, H7F36_08700, H7F36_16610.

Reaction sequence 3 (genes listed for only part of it)
1) Acetyl-CoA => Malonyl-CoA. ATP + Acetyl-CoA + HCO3- <=> ADP + Orthophosphate + Malonyl-CoA (R00742, EC 6.4.1.2). Catalysed by acetyl-CoA carboxylase, biotin carboxylase subunit: accC (H7F36_09195), H7F36_14825; acetyl-CoA carboxylase carboxyl transferase subunit alpha: H7F36_19670; acetyl-CoA carboxylase carboxyl transferase subunit beta: H7F36_21705; acetyl-CoA carboxylase biotin carboxyl carrier protein: H7F36_09190, H7F36_14830; acetyl-CoA/propionyl-CoA/long-chain acyl-CoA carboxylase, biotin carboxylase, biotin carboxyl carrier protein: H7F36_13180.
2) Malonyl-CoA => Malonyl-[acyl-carrier protein]. Malonyl-CoA + Acyl-carrier protein <=> CoA + Malonyl-[acyl-carrier protein] (R01626, EC 2.3.1.39). Catalysed by [acyl-carrier-protein] S-malonyltransferase: fabD (H7F36_21820).
3) From the substrate of step 1: Acetyl-CoA => Acetyl-[acyl-carrier protein]. Reaction R01624. No gene is listed for this step.
4) Acetyl-[acyl-carrier protein] + Malonyl-[acyl-carrier protein] => Acetoacetyl-[acp]. Reaction R04355 (H7F36_06540, H7F36_05745, H7F36_18315, fabF), as in step 1 of reaction sequence 1.
* Alternative to steps 3-4: Acetyl-CoA + Malonyl-[acyl-carrier protein] => Acetoacetyl-[acp]. Acetyl-CoA + Malonyl-[acyl-carrier protein] <=> Acetoacetyl-[acp] + CoA + CO2 (R10707, EC 2.3.1.180). Catalysed by 3-oxoacyl-[acyl-carrier-protein] synthase III: H7F36_21825.

Further reactions
* Hexadecanoic acid => Palmitoyl-CoA. ATP + Hexadecanoic acid + CoA <=> AMP + Palmitoyl-CoA + Diphosphate (R01280, EC 6.2.1.3). Catalysed by long-chain-fatty-acid---CoA ligase: H7F36_03995, H7F36_04035, H7F36_07820.
* Hexadecanoyl-[acp] => 3-Oxostearoyl-[acp]. Hexadecanoyl-[acp] + Malonyl-[acyl-carrier protein] <=> 3-Oxostearoyl-[acp] + Acyl-carrier protein + CO2 (R07762, EC 2.3.1.179, 2.3.1.41). Catalysed by 3-oxoacyl-[acyl-carrier-protein] synthase I: H7F36_06540; 3-oxoacyl-[acyl-carrier-protein] synthase II: H7F36_05745, H7F36_18315, fabF.
* 3-Oxostearoyl-[acp] => (3R)-3-Hydroxyoctadecanoyl-[acyl-carrier protein]. 3-Oxostearoyl-[acp] + NADPH + H+ <=> (3R)-3-Hydroxyoctadecanoyl-[acyl-carrier protein] + NADP+ (R07763, EC 1.1.1.100). Catalysed by 3-oxoacyl-[acyl-carrier protein] reductase: H7F36_00515, H7F36_04405, H7F36_17185, H7F36_17350, fabG.
* (3R)-3-Hydroxyoctadecanoyl-[acyl-carrier protein] => (2E)-Octadecenoyl-[acp]. (3R)-3-Hydroxyoctadecanoyl-[acyl-carrier protein] <=> (2E)-Octadecenoyl-[acp] + H2O (R07764, EC 2.3.1.-, 4.2.1.-). Catalysed by 3-hydroxyacyl-[acyl-carrier-protein] dehydratase: fabZ.
* (2E)-Octadecenoyl-[acp] => Octadecanoyl-[acyl-carrier protein]. (2E)-Octadecenoyl-[acp] + NADH + H+ <=> Octadecanoyl-[acyl-carrier protein] + NAD+ (R07765, EC 1.3.1.9). Catalysed by enoyl-[acyl-carrier protein] reductase I: fabI.
* Links Stearoyl-CoA and Oleoyl-CoA. Stearoyl-CoA + 2 Ferrocytochrome b5 + Oxygen + 2 H+ <=> Oleoyl-CoA + 2 Ferricytochrome b5 + 2 H2O (R02222, EC 1.14.19.1). Catalysed by stearoyl-CoA desaturase (Delta-9 desaturase): H7F36_00435.

The pathway described above: Fatty acid metabolism - Variovorax sp. PAMC28562
KEGG pathway vax01212
Class: Pathway map

Modules complete in this genome
* beta-Oxidation, acyl-CoA synthesis (M00086)
* Fatty acid biosynthesis, initiation (M00082)
* Fatty acid biosynthesis, elongation (M00083)
* beta-Oxidation (M00087)
